One subsystem of bin11.mdl (vicru93/Community-scale-metabolic-modelling-in-AD), a genome-scale metabolic model of an organism or community that the file does not name: 8 reactions and 14 genes.
The model file names no subsystems; reactions are grouped by the subsystem or pathway that their identifiers have in BiGG, VMH, KEGG or MetaCyc, so a group may be only a fragment of its pathway.

1. UDP-N-acetylmuramoyl-L-alanyl-D-glutamyl-L-lysine:alanyl-D-alanine, EC 6.3.2.10
   ATP + Ala-Ala + UDP-N-acetylmuramoyl-L-alanyl-gamma-D-glutamyl-L-lysine => ADP + Phosphate + H+ + UDPMurAc(oyl-L-Ala-D-gamma-Glu-L-Lys-D-Ala-D-Ala)  (cytosol)
   Genes: bin11_IDBA_re-assembly_contigs.fa_assembly.RAST.CDS.13 and bin11_IDBA_re-assembly_contigs.fa_assembly.RAST.CDS.206_mRNA and bin11_IDBA_re-assembly_contigs.fa_assembly.RAST.CDS.13_mRNA and bin11_IDBA_re-assembly_contigs.fa_assembly.RAST.CDS.206

2. UDPMurAc(oyl-L-Ala-D-gamma-Glu-L-Lys-D-Ala-D-Ala):undecaprenyl-phosphate phospho-N-acetylmuramoyl-pentapeptide-transferase, EC 2.7.8.13
   Undecaprenylphosphate + UDPMurAc(oyl-L-Ala-D-gamma-Glu-L-Lys-D-Ala-D-Ala) <=> UMP + MurAc(oyl-L-Ala-D-gamma-Glu-L-Lys-D-Ala-D-Ala)-diphospho- undecaprenol  (cytosol)
   Genes: bin11_IDBA_re-assembly_contigs.fa_assembly.RAST.CDS.350_mRNA and bin11_IDBA_re-assembly_contigs.fa_assembly.RAST.CDS.350

3. UDP-N-acetylmuramoyl-L-alanyl-gamma-D-glutamyl-meso-2,6-diaminopimeloyl-D-alanyl-D-alanine:undecaprenyl-phosphate phospho-N-acetylmuramoyl-pentapeptide-transferase, EC 2.7.8.13
   Undecaprenylphosphate + UDP-N-acetylmuramoyl-L-alanyl-D-glutamyl-6-carboxy-L-lysyl-D-alanyl- D-alanine <=> UMP + Undecaprenyl-diphospho-N-acetylmuramoyl-L-alanyl-D-glutamyl-meso-2-6-diaminopimeloyl-D-alanyl-D-alanine  (cytosol)
   Genes: bin11_IDBA_re-assembly_contigs.fa_assembly.RAST.CDS.350_mRNA and bin11_IDBA_re-assembly_contigs.fa_assembly.RAST.CDS.350

4. UDP-N-acetyl-D-glucosamine:undecaprenyl-diphospho-N-acetylmuramoyl-L-alanyl-gamma-D-glutamyl-meso-2,6-diaminopimeloyl-D-alanyl-D-alanine 4-beta-N-acetylglucosaminlytransferase, EC 2.4.1.227
   UDP-N-acetylglucosamine + Undecaprenyl-diphospho-N-acetylmuramoyl-L-alanyl-D-glutamyl-meso-2-6-diaminopimeloyl-D-alanyl-D-alanine <=> UDP + Undecaprenyl-diphospho-N-acetylmuramoyl--N-acetylglucosamine-L-ala-D-glu-meso-2-6-diaminopimeloyl-D-ala-D-ala  (cytosol)
   Genes: bin11_IDBA_re-assembly_contigs.fa_assembly.RAST.CDS.347 and bin11_IDBA_re-assembly_contigs.fa_assembly.RAST.CDS.347_mRNA

5. Undecaprenyl-diphospho-N-acetylmuramoyl-(N-acetylglucosamine)-, EC 6.3.1.2
   ATP + NH3 + Undecaprenyl-diphospho-N-acetylmuramoyl--N-acetylglucosamine-L-ala-D-glu-meso-2-6-diaminopimeloyl-D-ala-D-ala => ADP + Phosphate + H+ + Undecaprenyl-diphospho-N-acetylmuramoyl-(N-acetylglucosamine)-L-alanyl-D-glutaminyl-meso-2,6-diaminopimeloyl-D-alanyl-D-alanine  (cytosol)
   Genes: bin11_IDBA_re-assembly_contigs.fa_assembly.RAST.CDS.1163_mRNA and bin11_IDBA_re-assembly_contigs.fa_assembly.RAST.CDS.1163

6. UDP-N-acetyl-D-glucosamine:N-acetyl-alpha-D-muramyl(oyl-L-Ala-gamma-D-Glu-L-Lys-D-Ala-D-Ala)-diphosphoundecaprenol 4-beta-N-acetylglucosaminlytransferase, EC 2.4.1.227
   UDP-N-acetylglucosamine + MurAc(oyl-L-Ala-D-gamma-Glu-L-Lys-D-Ala-D-Ala)-diphospho- undecaprenol <=> UDP + Undecaprenyl-diphospho-N-acetylmuramoyl-(N-acetylglucosamine)-L-alanyl-gamma-D-glutamyl-L-lysyl-D-alanyl-D-alanine  (cytosol)
   Genes: bin11_IDBA_re-assembly_contigs.fa_assembly.RAST.CDS.347 and bin11_IDBA_re-assembly_contigs.fa_assembly.RAST.CDS.347_mRNA

7. Undecaprenyl-diphospho-N-acetylmuramoyl-(N-acetylglucosamine)-L-alanyl-gamma-D-glutamyl-L-lysyl-D-alanyl-D-alanine:ammonia ligase (ADP-forming), EC 6.3.5.-
   ATP + NH3 + Undecaprenyl-diphospho-N-acetylmuramoyl-(N-acetylglucosamine)-L-alanyl-gamma-D-glutamyl-L-lysyl-D-alanyl-D-alanine => ADP + Phosphate + H+ + Undecaprenyl-diphospho-N-acetylmuramoyl-(N-acetylglucosamine)-L-alanyl-D-isoglutaminyl-L-lysyl-D-alanyl-D-alanine  (cytosol)
   Genes: bin11_IDBA_re-assembly_contigs.fa_assembly.RAST.CDS.1163_mRNA and bin11_IDBA_re-assembly_contigs.fa_assembly.RAST.CDS.1163

8. Undecaprenyl-diphosphate phosphohydrolase, EC 3.6.1.27
   H2O + Bactoprenyl diphosphate => Phosphate + 2 H+ + Undecaprenylphosphate  (cytosol)
   Genes: bin11_IDBA_re-assembly_contigs.fa_assembly.RAST.CDS.780_mRNA and bin11_IDBA_re-assembly_contigs.fa_assembly.RAST.CDS.1616 and bin11_IDBA_re-assembly_contigs.fa_assembly.RAST.CDS.780 and bin11_IDBA_re-assembly_contigs.fa_assembly.RAST.CDS.1616_mRNA

Subsystem: Peptidoglycan biosynthesis